ecModel (SysBioChalmers/EnzymeConstrained_humanModels): Fatty acid activation (cytosolic) (part 5 of 6)
Organism: Homo sapiens
1286 reactions and 17 genes.

- 0.0095785 prot_A0A087WXM9 [extracellular] + pmet_HMR_0357_REV [cytosol] => (8Z,11Z,14Z,17Z)-eicosatetraenoyl-CoA [cytosol] + AMP [cytosol] + PPi [cytosol]. (reversible) (No9), encoded by MEIKIN.
- 0.00023148 prot_Q96GR2 [extracellular] + pmet_HMR_0357 [cytosol] => ATP [cytosol] + CoA [cytosol] + omega-3-arachidonic acid [cytosol]. (No2), encoded by ACSBG1.
- 0.00023148 prot_O95573 [extracellular] + pmet_HMR_0357 [cytosol] => ATP [cytosol] + CoA [cytosol] + omega-3-arachidonic acid [cytosol]. (No3), encoded by ACSL3.
- 0.00023148 prot_Q5FVE4 [extracellular] + pmet_HMR_0357 [cytosol] => ATP [cytosol] + CoA [cytosol] + omega-3-arachidonic acid [cytosol]. (No4), encoded by ACSBG2.
- 0.00023148 prot_O14975 [extracellular] + pmet_HMR_0357 [cytosol] => ATP [cytosol] + CoA [cytosol] + omega-3-arachidonic acid [cytosol]. (No5), encoded by SLC27A2.
- 0.00023148 prot_P33121 [extracellular] + pmet_HMR_0357 [cytosol] => ATP [cytosol] + CoA [cytosol] + omega-3-arachidonic acid [cytosol]. (No6), encoded by ACSL1.
- 0.00023148 prot_Q9UKU0 [extracellular] + pmet_HMR_0357 [cytosol] => ATP [cytosol] + CoA [cytosol] + omega-3-arachidonic acid [cytosol]. (No7), encoded by ACSL6.
- 0.00023148 prot_Q9ULC5 [extracellular] + pmet_HMR_0357 [cytosol] => ATP [cytosol] + CoA [cytosol] + omega-3-arachidonic acid [cytosol]. (No8), encoded by ACSL5.
- 0.00023148 prot_A0A087WXM9 [extracellular] + pmet_HMR_0357 [cytosol] => ATP [cytosol] + CoA [cytosol] + omega-3-arachidonic acid [cytosol]. (No9), encoded by MEIKIN.
- (5Z,8Z,11Z,14Z,17Z)-eicosapentaenoyl-CoA + AMP + PPi => pmet_HMR_0361 in the cytosol. (arm), encoded by ACSL4 or ACSBG1 or ACSL3 or ACSBG2 or SLC27A2 or ACSL1 or ACSL6 or ACSL5 or MEIKIN.
- 0.00023148 prot_O60488 [extracellular] + pmet_HMR_0361 [cytosol] => ATP [cytosol] + CoA [cytosol] + EPA [cytosol]. (No1), encoded by ACSL4.
- ATP + CoA + EPA => pmet_HMR_0361_REV in the cytosol. (reversible) (arm), encoded by ACSL4 or ACSBG1 or ACSL3 or ACSBG2 or SLC27A2 or ACSL1 or ACSL6 or ACSL5 or MEIKIN.
- 0.0095785 prot_O60488 [extracellular] + pmet_HMR_0361_REV [cytosol] => (5Z,8Z,11Z,14Z,17Z)-eicosapentaenoyl-CoA [cytosol] + AMP [cytosol] + PPi [cytosol]. (reversible) (No1), encoded by ACSL4.
- 0.0095785 prot_Q96GR2 [extracellular] + pmet_HMR_0361_REV [cytosol] => (5Z,8Z,11Z,14Z,17Z)-eicosapentaenoyl-CoA [cytosol] + AMP [cytosol] + PPi [cytosol]. (reversible) (No2), encoded by ACSBG1.
- 0.0095785 prot_O95573 [extracellular] + pmet_HMR_0361_REV [cytosol] => (5Z,8Z,11Z,14Z,17Z)-eicosapentaenoyl-CoA [cytosol] + AMP [cytosol] + PPi [cytosol]. (reversible) (No3), encoded by ACSL3.
- 0.0095785 prot_Q5FVE4 [extracellular] + pmet_HMR_0361_REV [cytosol] => (5Z,8Z,11Z,14Z,17Z)-eicosapentaenoyl-CoA [cytosol] + AMP [cytosol] + PPi [cytosol]. (reversible) (No4), encoded by ACSBG2.
- 0.0095785 prot_O14975 [extracellular] + pmet_HMR_0361_REV [cytosol] => (5Z,8Z,11Z,14Z,17Z)-eicosapentaenoyl-CoA [cytosol] + AMP [cytosol] + PPi [cytosol]. (reversible) (No5), encoded by SLC27A2.
- 0.0095785 prot_P33121 [extracellular] + pmet_HMR_0361_REV [cytosol] => (5Z,8Z,11Z,14Z,17Z)-eicosapentaenoyl-CoA [cytosol] + AMP [cytosol] + PPi [cytosol]. (reversible) (No6), encoded by ACSL1.
- 0.0095785 prot_Q9UKU0 [extracellular] + pmet_HMR_0361_REV [cytosol] => (5Z,8Z,11Z,14Z,17Z)-eicosapentaenoyl-CoA [cytosol] + AMP [cytosol] + PPi [cytosol]. (reversible) (No7), encoded by ACSL6.
- 0.0095785 prot_Q9ULC5 [extracellular] + pmet_HMR_0361_REV [cytosol] => (5Z,8Z,11Z,14Z,17Z)-eicosapentaenoyl-CoA [cytosol] + AMP [cytosol] + PPi [cytosol]. (reversible) (No8), encoded by ACSL5.
- 0.0095785 prot_A0A087WXM9 [extracellular] + pmet_HMR_0361_REV [cytosol] => (5Z,8Z,11Z,14Z,17Z)-eicosapentaenoyl-CoA [cytosol] + AMP [cytosol] + PPi [cytosol]. (reversible) (No9), encoded by MEIKIN.
- 0.00023148 prot_Q96GR2 [extracellular] + pmet_HMR_0361 [cytosol] => ATP [cytosol] + CoA [cytosol] + EPA [cytosol]. (No2), encoded by ACSBG1.
- 0.00023148 prot_O95573 [extracellular] + pmet_HMR_0361 [cytosol] => ATP [cytosol] + CoA [cytosol] + EPA [cytosol]. (No3), encoded by ACSL3.
- 0.00023148 prot_Q5FVE4 [extracellular] + pmet_HMR_0361 [cytosol] => ATP [cytosol] + CoA [cytosol] + EPA [cytosol]. (No4), encoded by ACSBG2.
- 0.00023148 prot_O14975 [extracellular] + pmet_HMR_0361 [cytosol] => ATP [cytosol] + CoA [cytosol] + EPA [cytosol]. (No5), encoded by SLC27A2.
- 0.00023148 prot_P33121 [extracellular] + pmet_HMR_0361 [cytosol] => ATP [cytosol] + CoA [cytosol] + EPA [cytosol]. (No6), encoded by ACSL1.
- 0.00023148 prot_Q9UKU0 [extracellular] + pmet_HMR_0361 [cytosol] => ATP [cytosol] + CoA [cytosol] + EPA [cytosol]. (No7), encoded by ACSL6.
- 0.00023148 prot_Q9ULC5 [extracellular] + pmet_HMR_0361 [cytosol] => ATP [cytosol] + CoA [cytosol] + EPA [cytosol]. (No8), encoded by ACSL5.
- 0.00023148 prot_A0A087WXM9 [extracellular] + pmet_HMR_0361 [cytosol] => ATP [cytosol] + CoA [cytosol] + EPA [cytosol]. (No9), encoded by MEIKIN.
- (7Z,10Z,13Z,16Z,19Z)-docosapentaenoyl-CoA + AMP + PPi => pmet_HMR_0365 in the cytosol. (arm), encoded by ACSL4 or ACSBG1 or ACSL3 or ACSBG2 or SLC27A2 or ACSL1 or ACSL6 or ACSL5 or MEIKIN.
- 0.00023148 prot_O60488 [extracellular] + pmet_HMR_0365 [cytosol] => ATP [cytosol] + CoA [cytosol] + DPA [cytosol]. (No1), encoded by ACSL4.
- ATP + CoA + DPA => pmet_HMR_0365_REV in the cytosol. (reversible) (arm), encoded by ACSL4 or ACSBG1 or ACSL3 or ACSBG2 or SLC27A2 or ACSL1 or ACSL6 or ACSL5 or MEIKIN.
- 0.0095785 prot_O60488 [extracellular] + pmet_HMR_0365_REV [cytosol] => (7Z,10Z,13Z,16Z,19Z)-docosapentaenoyl-CoA [cytosol] + AMP [cytosol] + PPi [cytosol]. (reversible) (No1), encoded by ACSL4.
- 0.0095785 prot_Q96GR2 [extracellular] + pmet_HMR_0365_REV [cytosol] => (7Z,10Z,13Z,16Z,19Z)-docosapentaenoyl-CoA [cytosol] + AMP [cytosol] + PPi [cytosol]. (reversible) (No2), encoded by ACSBG1.
- 0.0095785 prot_O95573 [extracellular] + pmet_HMR_0365_REV [cytosol] => (7Z,10Z,13Z,16Z,19Z)-docosapentaenoyl-CoA [cytosol] + AMP [cytosol] + PPi [cytosol]. (reversible) (No3), encoded by ACSL3.
- 0.0095785 prot_Q5FVE4 [extracellular] + pmet_HMR_0365_REV [cytosol] => (7Z,10Z,13Z,16Z,19Z)-docosapentaenoyl-CoA [cytosol] + AMP [cytosol] + PPi [cytosol]. (reversible) (No4), encoded by ACSBG2.
- 0.0095785 prot_O14975 [extracellular] + pmet_HMR_0365_REV [cytosol] => (7Z,10Z,13Z,16Z,19Z)-docosapentaenoyl-CoA [cytosol] + AMP [cytosol] + PPi [cytosol]. (reversible) (No5), encoded by SLC27A2.
- 0.0095785 prot_P33121 [extracellular] + pmet_HMR_0365_REV [cytosol] => (7Z,10Z,13Z,16Z,19Z)-docosapentaenoyl-CoA [cytosol] + AMP [cytosol] + PPi [cytosol]. (reversible) (No6), encoded by ACSL1.
- 0.0095785 prot_Q9UKU0 [extracellular] + pmet_HMR_0365_REV [cytosol] => (7Z,10Z,13Z,16Z,19Z)-docosapentaenoyl-CoA [cytosol] + AMP [cytosol] + PPi [cytosol]. (reversible) (No7), encoded by ACSL6.
- 0.0095785 prot_Q9ULC5 [extracellular] + pmet_HMR_0365_REV [cytosol] => (7Z,10Z,13Z,16Z,19Z)-docosapentaenoyl-CoA [cytosol] + AMP [cytosol] + PPi [cytosol]. (reversible) (No8), encoded by ACSL5.
- 0.0095785 prot_A0A087WXM9 [extracellular] + pmet_HMR_0365_REV [cytosol] => (7Z,10Z,13Z,16Z,19Z)-docosapentaenoyl-CoA [cytosol] + AMP [cytosol] + PPi [cytosol]. (reversible) (No9), encoded by MEIKIN.
- 0.00023148 prot_Q96GR2 [extracellular] + pmet_HMR_0365 [cytosol] => ATP [cytosol] + CoA [cytosol] + DPA [cytosol]. (No2), encoded by ACSBG1.
- 0.00023148 prot_O95573 [extracellular] + pmet_HMR_0365 [cytosol] => ATP [cytosol] + CoA [cytosol] + DPA [cytosol]. (No3), encoded by ACSL3.
- 0.00023148 prot_Q5FVE4 [extracellular] + pmet_HMR_0365 [cytosol] => ATP [cytosol] + CoA [cytosol] + DPA [cytosol]. (No4), encoded by ACSBG2.
- 0.00023148 prot_O14975 [extracellular] + pmet_HMR_0365 [cytosol] => ATP [cytosol] + CoA [cytosol] + DPA [cytosol]. (No5), encoded by SLC27A2.
- 0.00023148 prot_P33121 [extracellular] + pmet_HMR_0365 [cytosol] => ATP [cytosol] + CoA [cytosol] + DPA [cytosol]. (No6), encoded by ACSL1.
- 0.00023148 prot_Q9UKU0 [extracellular] + pmet_HMR_0365 [cytosol] => ATP [cytosol] + CoA [cytosol] + DPA [cytosol]. (No7), encoded by ACSL6.
- 0.00023148 prot_Q9ULC5 [extracellular] + pmet_HMR_0365 [cytosol] => ATP [cytosol] + CoA [cytosol] + DPA [cytosol]. (No8), encoded by ACSL5.
- 0.00023148 prot_A0A087WXM9 [extracellular] + pmet_HMR_0365 [cytosol] => ATP [cytosol] + CoA [cytosol] + DPA [cytosol]. (No9), encoded by MEIKIN.
- (9Z,12Z,15Z,18Z,21Z)-TPA + ATP + CoA => pmet_HMR_0369 in the cytosol. (arm), encoded by ACSL4 or ACSBG1 or ACSL3 or ACSBG2 or SLC27A2 or ACSL1 or ACSL6 or ACSL5 or MEIKIN.
- 0.0095785 prot_O60488 [extracellular] + pmet_HMR_0369 [cytosol] => (9Z,12Z,15Z,18Z,21Z)-tetracosapentaenoyl-CoA [cytosol] + AMP [cytosol] + PPi [cytosol]. (No1), encoded by ACSL4.
- (9Z,12Z,15Z,18Z,21Z)-tetracosapentaenoyl-CoA + AMP + PPi => pmet_HMR_0369_REV in the cytosol. (reversible) (arm), encoded by ACSL4 or ACSBG1 or ACSL3 or ACSBG2 or SLC27A2 or ACSL1 or ACSL6 or ACSL5 or MEIKIN.
- 0.00023148 prot_O60488 [extracellular] + pmet_HMR_0369_REV [cytosol] => (9Z,12Z,15Z,18Z,21Z)-TPA [cytosol] + ATP [cytosol] + CoA [cytosol]. (reversible) (No1), encoded by ACSL4.
- 0.00023148 prot_Q96GR2 [extracellular] + pmet_HMR_0369_REV [cytosol] => (9Z,12Z,15Z,18Z,21Z)-TPA [cytosol] + ATP [cytosol] + CoA [cytosol]. (reversible) (No2), encoded by ACSBG1.
- 0.00023148 prot_O95573 [extracellular] + pmet_HMR_0369_REV [cytosol] => (9Z,12Z,15Z,18Z,21Z)-TPA [cytosol] + ATP [cytosol] + CoA [cytosol]. (reversible) (No3), encoded by ACSL3.
- 0.00023148 prot_Q5FVE4 [extracellular] + pmet_HMR_0369_REV [cytosol] => (9Z,12Z,15Z,18Z,21Z)-TPA [cytosol] + ATP [cytosol] + CoA [cytosol]. (reversible) (No4), encoded by ACSBG2.
- 0.00023148 prot_O14975 [extracellular] + pmet_HMR_0369_REV [cytosol] => (9Z,12Z,15Z,18Z,21Z)-TPA [cytosol] + ATP [cytosol] + CoA [cytosol]. (reversible) (No5), encoded by SLC27A2.
- 0.00023148 prot_P33121 [extracellular] + pmet_HMR_0369_REV [cytosol] => (9Z,12Z,15Z,18Z,21Z)-TPA [cytosol] + ATP [cytosol] + CoA [cytosol]. (reversible) (No6), encoded by ACSL1.
- 0.00023148 prot_Q9UKU0 [extracellular] + pmet_HMR_0369_REV [cytosol] => (9Z,12Z,15Z,18Z,21Z)-TPA [cytosol] + ATP [cytosol] + CoA [cytosol]. (reversible) (No7), encoded by ACSL6.
- 0.00023148 prot_Q9ULC5 [extracellular] + pmet_HMR_0369_REV [cytosol] => (9Z,12Z,15Z,18Z,21Z)-TPA [cytosol] + ATP [cytosol] + CoA [cytosol]. (reversible) (No8), encoded by ACSL5.
- 0.00023148 prot_A0A087WXM9 [extracellular] + pmet_HMR_0369_REV [cytosol] => (9Z,12Z,15Z,18Z,21Z)-TPA [cytosol] + ATP [cytosol] + CoA [cytosol]. (reversible) (No9), encoded by MEIKIN.
- 0.0095785 prot_Q96GR2 [extracellular] + pmet_HMR_0369 [cytosol] => (9Z,12Z,15Z,18Z,21Z)-tetracosapentaenoyl-CoA [cytosol] + AMP [cytosol] + PPi [cytosol]. (No2), encoded by ACSBG1.
- 0.0095785 prot_O95573 [extracellular] + pmet_HMR_0369 [cytosol] => (9Z,12Z,15Z,18Z,21Z)-tetracosapentaenoyl-CoA [cytosol] + AMP [cytosol] + PPi [cytosol]. (No3), encoded by ACSL3.
- 0.0095785 prot_Q5FVE4 [extracellular] + pmet_HMR_0369 [cytosol] => (9Z,12Z,15Z,18Z,21Z)-tetracosapentaenoyl-CoA [cytosol] + AMP [cytosol] + PPi [cytosol]. (No4), encoded by ACSBG2.
- 0.0095785 prot_O14975 [extracellular] + pmet_HMR_0369 [cytosol] => (9Z,12Z,15Z,18Z,21Z)-tetracosapentaenoyl-CoA [cytosol] + AMP [cytosol] + PPi [cytosol]. (No5), encoded by SLC27A2.
- 0.0095785 prot_P33121 [extracellular] + pmet_HMR_0369 [cytosol] => (9Z,12Z,15Z,18Z,21Z)-tetracosapentaenoyl-CoA [cytosol] + AMP [cytosol] + PPi [cytosol]. (No6), encoded by ACSL1.
- 0.0095785 prot_Q9UKU0 [extracellular] + pmet_HMR_0369 [cytosol] => (9Z,12Z,15Z,18Z,21Z)-tetracosapentaenoyl-CoA [cytosol] + AMP [cytosol] + PPi [cytosol]. (No7), encoded by ACSL6.
- 0.0095785 prot_Q9ULC5 [extracellular] + pmet_HMR_0369 [cytosol] => (9Z,12Z,15Z,18Z,21Z)-tetracosapentaenoyl-CoA [cytosol] + AMP [cytosol] + PPi [cytosol]. (No8), encoded by ACSL5.
- 0.0095785 prot_A0A087WXM9 [extracellular] + pmet_HMR_0369 [cytosol] => (9Z,12Z,15Z,18Z,21Z)-tetracosapentaenoyl-CoA [cytosol] + AMP [cytosol] + PPi [cytosol]. (No9), encoded by MEIKIN.
- (6Z,9Z,12Z,15Z,18Z,21Z)-THA + ATP + CoA => pmet_HMR_0373 in the cytosol. (arm), encoded by ACSL4 or ACSBG1 or ACSL3 or ACSBG2 or SLC27A2 or ACSL1 or ACSL6 or ACSL5 or MEIKIN.
- 0.0095785 prot_O60488 [extracellular] + pmet_HMR_0373 [cytosol] => (6Z,9Z,12Z,15Z,18Z,21Z)-tetracosahexaenoyl-CoA [cytosol] + AMP [cytosol] + PPi [cytosol]. (No1), encoded by ACSL4.
- (6Z,9Z,12Z,15Z,18Z,21Z)-tetracosahexaenoyl-CoA + AMP + PPi => pmet_HMR_0373_REV in the cytosol. (reversible) (arm), encoded by ACSL4 or ACSBG1 or ACSL3 or ACSBG2 or SLC27A2 or ACSL1 or ACSL6 or ACSL5 or MEIKIN.
- 0.00023148 prot_O60488 [extracellular] + pmet_HMR_0373_REV [cytosol] => (6Z,9Z,12Z,15Z,18Z,21Z)-THA [cytosol] + ATP [cytosol] + CoA [cytosol]. (reversible) (No1), encoded by ACSL4.
- 0.00023148 prot_Q96GR2 [extracellular] + pmet_HMR_0373_REV [cytosol] => (6Z,9Z,12Z,15Z,18Z,21Z)-THA [cytosol] + ATP [cytosol] + CoA [cytosol]. (reversible) (No2), encoded by ACSBG1.
- 0.00023148 prot_O95573 [extracellular] + pmet_HMR_0373_REV [cytosol] => (6Z,9Z,12Z,15Z,18Z,21Z)-THA [cytosol] + ATP [cytosol] + CoA [cytosol]. (reversible) (No3), encoded by ACSL3.
- 0.00023148 prot_Q5FVE4 [extracellular] + pmet_HMR_0373_REV [cytosol] => (6Z,9Z,12Z,15Z,18Z,21Z)-THA [cytosol] + ATP [cytosol] + CoA [cytosol]. (reversible) (No4), encoded by ACSBG2.
- 0.00023148 prot_O14975 [extracellular] + pmet_HMR_0373_REV [cytosol] => (6Z,9Z,12Z,15Z,18Z,21Z)-THA [cytosol] + ATP [cytosol] + CoA [cytosol]. (reversible) (No5), encoded by SLC27A2.
- 0.00023148 prot_P33121 [extracellular] + pmet_HMR_0373_REV [cytosol] => (6Z,9Z,12Z,15Z,18Z,21Z)-THA [cytosol] + ATP [cytosol] + CoA [cytosol]. (reversible) (No6), encoded by ACSL1.
- 0.00023148 prot_Q9UKU0 [extracellular] + pmet_HMR_0373_REV [cytosol] => (6Z,9Z,12Z,15Z,18Z,21Z)-THA [cytosol] + ATP [cytosol] + CoA [cytosol]. (reversible) (No7), encoded by ACSL6.
- 0.00023148 prot_Q9ULC5 [extracellular] + pmet_HMR_0373_REV [cytosol] => (6Z,9Z,12Z,15Z,18Z,21Z)-THA [cytosol] + ATP [cytosol] + CoA [cytosol]. (reversible) (No8), encoded by ACSL5.
- 0.00023148 prot_A0A087WXM9 [extracellular] + pmet_HMR_0373_REV [cytosol] => (6Z,9Z,12Z,15Z,18Z,21Z)-THA [cytosol] + ATP [cytosol] + CoA [cytosol]. (reversible) (No9), encoded by MEIKIN.
- 0.0095785 prot_Q96GR2 [extracellular] + pmet_HMR_0373 [cytosol] => (6Z,9Z,12Z,15Z,18Z,21Z)-tetracosahexaenoyl-CoA [cytosol] + AMP [cytosol] + PPi [cytosol]. (No2), encoded by ACSBG1.
- 0.0095785 prot_O95573 [extracellular] + pmet_HMR_0373 [cytosol] => (6Z,9Z,12Z,15Z,18Z,21Z)-tetracosahexaenoyl-CoA [cytosol] + AMP [cytosol] + PPi [cytosol]. (No3), encoded by ACSL3.
- 0.0095785 prot_Q5FVE4 [extracellular] + pmet_HMR_0373 [cytosol] => (6Z,9Z,12Z,15Z,18Z,21Z)-tetracosahexaenoyl-CoA [cytosol] + AMP [cytosol] + PPi [cytosol]. (No4), encoded by ACSBG2.
- 0.0095785 prot_O14975 [extracellular] + pmet_HMR_0373 [cytosol] => (6Z,9Z,12Z,15Z,18Z,21Z)-tetracosahexaenoyl-CoA [cytosol] + AMP [cytosol] + PPi [cytosol]. (No5), encoded by SLC27A2.
- 0.0095785 prot_P33121 [extracellular] + pmet_HMR_0373 [cytosol] => (6Z,9Z,12Z,15Z,18Z,21Z)-tetracosahexaenoyl-CoA [cytosol] + AMP [cytosol] + PPi [cytosol]. (No6), encoded by ACSL1.
- 0.0095785 prot_Q9UKU0 [extracellular] + pmet_HMR_0373 [cytosol] => (6Z,9Z,12Z,15Z,18Z,21Z)-tetracosahexaenoyl-CoA [cytosol] + AMP [cytosol] + PPi [cytosol]. (No7), encoded by ACSL6.
- 0.0095785 prot_Q9ULC5 [extracellular] + pmet_HMR_0373 [cytosol] => (6Z,9Z,12Z,15Z,18Z,21Z)-tetracosahexaenoyl-CoA [cytosol] + AMP [cytosol] + PPi [cytosol]. (No8), encoded by ACSL5.
- 0.0095785 prot_A0A087WXM9 [extracellular] + pmet_HMR_0373 [cytosol] => (6Z,9Z,12Z,15Z,18Z,21Z)-tetracosahexaenoyl-CoA [cytosol] + AMP [cytosol] + PPi [cytosol]. (No9), encoded by MEIKIN.
- (4Z,7Z,10Z,13Z,16Z,19Z)-docosahexaenoyl-CoA + AMP + PPi => pmet_HMR_0377 in the cytosol. (arm), encoded by ACSL4 or ACSBG1 or ACSL3 or ACSBG2 or SLC27A2 or ACSL1 or ACSL6 or ACSL5 or MEIKIN.
- 0.00023148 prot_O60488 [extracellular] + pmet_HMR_0377 [cytosol] => ATP [cytosol] + CoA [cytosol] + DHA [cytosol]. (No1), encoded by ACSL4.
- ATP + CoA + DHA => pmet_HMR_0377_REV in the cytosol. (reversible) (arm), encoded by ACSL4 or ACSBG1 or ACSL3 or ACSBG2 or SLC27A2 or ACSL1 or ACSL6 or ACSL5 or MEIKIN.
- 0.0095785 prot_O60488 [extracellular] + pmet_HMR_0377_REV [cytosol] => (4Z,7Z,10Z,13Z,16Z,19Z)-docosahexaenoyl-CoA [cytosol] + AMP [cytosol] + PPi [cytosol]. (reversible) (No1), encoded by ACSL4.
- 0.0095785 prot_Q96GR2 [extracellular] + pmet_HMR_0377_REV [cytosol] => (4Z,7Z,10Z,13Z,16Z,19Z)-docosahexaenoyl-CoA [cytosol] + AMP [cytosol] + PPi [cytosol]. (reversible) (No2), encoded by ACSBG1.
- 0.0095785 prot_O95573 [extracellular] + pmet_HMR_0377_REV [cytosol] => (4Z,7Z,10Z,13Z,16Z,19Z)-docosahexaenoyl-CoA [cytosol] + AMP [cytosol] + PPi [cytosol]. (reversible) (No3), encoded by ACSL3.
- 0.0095785 prot_Q5FVE4 [extracellular] + pmet_HMR_0377_REV [cytosol] => (4Z,7Z,10Z,13Z,16Z,19Z)-docosahexaenoyl-CoA [cytosol] + AMP [cytosol] + PPi [cytosol]. (reversible) (No4), encoded by ACSBG2.
- 0.0095785 prot_O14975 [extracellular] + pmet_HMR_0377_REV [cytosol] => (4Z,7Z,10Z,13Z,16Z,19Z)-docosahexaenoyl-CoA [cytosol] + AMP [cytosol] + PPi [cytosol]. (reversible) (No5), encoded by SLC27A2.
- 0.0095785 prot_P33121 [extracellular] + pmet_HMR_0377_REV [cytosol] => (4Z,7Z,10Z,13Z,16Z,19Z)-docosahexaenoyl-CoA [cytosol] + AMP [cytosol] + PPi [cytosol]. (reversible) (No6), encoded by ACSL1.
- 0.0095785 prot_Q9UKU0 [extracellular] + pmet_HMR_0377_REV [cytosol] => (4Z,7Z,10Z,13Z,16Z,19Z)-docosahexaenoyl-CoA [cytosol] + AMP [cytosol] + PPi [cytosol]. (reversible) (No7), encoded by ACSL6.
- 0.0095785 prot_Q9ULC5 [extracellular] + pmet_HMR_0377_REV [cytosol] => (4Z,7Z,10Z,13Z,16Z,19Z)-docosahexaenoyl-CoA [cytosol] + AMP [cytosol] + PPi [cytosol]. (reversible) (No8), encoded by ACSL5.
- 0.0095785 prot_A0A087WXM9 [extracellular] + pmet_HMR_0377_REV [cytosol] => (4Z,7Z,10Z,13Z,16Z,19Z)-docosahexaenoyl-CoA [cytosol] + AMP [cytosol] + PPi [cytosol]. (reversible) (No9), encoded by MEIKIN.
- 0.00023148 prot_Q96GR2 [extracellular] + pmet_HMR_0377 [cytosol] => ATP [cytosol] + CoA [cytosol] + DHA [cytosol]. (No2), encoded by ACSBG1.
- 0.00023148 prot_O95573 [extracellular] + pmet_HMR_0377 [cytosol] => ATP [cytosol] + CoA [cytosol] + DHA [cytosol]. (No3), encoded by ACSL3.
- 0.00023148 prot_Q5FVE4 [extracellular] + pmet_HMR_0377 [cytosol] => ATP [cytosol] + CoA [cytosol] + DHA [cytosol]. (No4), encoded by ACSBG2.
- 0.00023148 prot_O14975 [extracellular] + pmet_HMR_0377 [cytosol] => ATP [cytosol] + CoA [cytosol] + DHA [cytosol]. (No5), encoded by SLC27A2.
- 0.00023148 prot_P33121 [extracellular] + pmet_HMR_0377 [cytosol] => ATP [cytosol] + CoA [cytosol] + DHA [cytosol]. (No6), encoded by ACSL1.
- 0.00023148 prot_Q9UKU0 [extracellular] + pmet_HMR_0377 [cytosol] => ATP [cytosol] + CoA [cytosol] + DHA [cytosol]. (No7), encoded by ACSL6.
- 0.00023148 prot_Q9ULC5 [extracellular] + pmet_HMR_0377 [cytosol] => ATP [cytosol] + CoA [cytosol] + DHA [cytosol]. (No8), encoded by ACSL5.
- 0.00023148 prot_A0A087WXM9 [extracellular] + pmet_HMR_0377 [cytosol] => ATP [cytosol] + CoA [cytosol] + DHA [cytosol]. (No9), encoded by MEIKIN.
- (11Z,14Z,17Z)-eicosatrienoic acid + ATP + CoA => pmet_HMR_0381 in the cytosol. (arm), encoded by ACSL4 or ACSBG1 or ACSL3 or ACSBG2 or SLC27A2 or ACSL1 or ACSL6 or ACSL5 or MEIKIN.
- 0.0095785 prot_O60488 [extracellular] + pmet_HMR_0381 [cytosol] => (11Z,14Z,17Z)-eicosatrienoyl-CoA [cytosol] + AMP [cytosol] + PPi [cytosol]. (No1), encoded by ACSL4.
- (11Z,14Z,17Z)-eicosatrienoyl-CoA + AMP + PPi => pmet_HMR_0381_REV in the cytosol. (reversible) (arm), encoded by ACSL4 or ACSBG1 or ACSL3 or ACSBG2 or SLC27A2 or ACSL1 or ACSL6 or ACSL5 or MEIKIN.
- 0.00023148 prot_O60488 [extracellular] + pmet_HMR_0381_REV [cytosol] => (11Z,14Z,17Z)-eicosatrienoic acid [cytosol] + ATP [cytosol] + CoA [cytosol]. (reversible) (No1), encoded by ACSL4.
- 0.00023148 prot_Q96GR2 [extracellular] + pmet_HMR_0381_REV [cytosol] => (11Z,14Z,17Z)-eicosatrienoic acid [cytosol] + ATP [cytosol] + CoA [cytosol]. (reversible) (No2), encoded by ACSBG1.
- 0.00023148 prot_O95573 [extracellular] + pmet_HMR_0381_REV [cytosol] => (11Z,14Z,17Z)-eicosatrienoic acid [cytosol] + ATP [cytosol] + CoA [cytosol]. (reversible) (No3), encoded by ACSL3.
- 0.00023148 prot_Q5FVE4 [extracellular] + pmet_HMR_0381_REV [cytosol] => (11Z,14Z,17Z)-eicosatrienoic acid [cytosol] + ATP [cytosol] + CoA [cytosol]. (reversible) (No4), encoded by ACSBG2.
- 0.00023148 prot_O14975 [extracellular] + pmet_HMR_0381_REV [cytosol] => (11Z,14Z,17Z)-eicosatrienoic acid [cytosol] + ATP [cytosol] + CoA [cytosol]. (reversible) (No5), encoded by SLC27A2.
- 0.00023148 prot_P33121 [extracellular] + pmet_HMR_0381_REV [cytosol] => (11Z,14Z,17Z)-eicosatrienoic acid [cytosol] + ATP [cytosol] + CoA [cytosol]. (reversible) (No6), encoded by ACSL1.
- 0.00023148 prot_Q9UKU0 [extracellular] + pmet_HMR_0381_REV [cytosol] => (11Z,14Z,17Z)-eicosatrienoic acid [cytosol] + ATP [cytosol] + CoA [cytosol]. (reversible) (No7), encoded by ACSL6.
- 0.00023148 prot_Q9ULC5 [extracellular] + pmet_HMR_0381_REV [cytosol] => (11Z,14Z,17Z)-eicosatrienoic acid [cytosol] + ATP [cytosol] + CoA [cytosol]. (reversible) (No8), encoded by ACSL5.
- 0.00023148 prot_A0A087WXM9 [extracellular] + pmet_HMR_0381_REV [cytosol] => (11Z,14Z,17Z)-eicosatrienoic acid [cytosol] + ATP [cytosol] + CoA [cytosol]. (reversible) (No9), encoded by MEIKIN.
- 0.0095785 prot_Q96GR2 [extracellular] + pmet_HMR_0381 [cytosol] => (11Z,14Z,17Z)-eicosatrienoyl-CoA [cytosol] + AMP [cytosol] + PPi [cytosol]. (No2), encoded by ACSBG1.
- 0.0095785 prot_O95573 [extracellular] + pmet_HMR_0381 [cytosol] => (11Z,14Z,17Z)-eicosatrienoyl-CoA [cytosol] + AMP [cytosol] + PPi [cytosol]. (No3), encoded by ACSL3.
- 0.0095785 prot_Q5FVE4 [extracellular] + pmet_HMR_0381 [cytosol] => (11Z,14Z,17Z)-eicosatrienoyl-CoA [cytosol] + AMP [cytosol] + PPi [cytosol]. (No4), encoded by ACSBG2.
- 0.0095785 prot_O14975 [extracellular] + pmet_HMR_0381 [cytosol] => (11Z,14Z,17Z)-eicosatrienoyl-CoA [cytosol] + AMP [cytosol] + PPi [cytosol]. (No5), encoded by SLC27A2.
- 0.0095785 prot_P33121 [extracellular] + pmet_HMR_0381 [cytosol] => (11Z,14Z,17Z)-eicosatrienoyl-CoA [cytosol] + AMP [cytosol] + PPi [cytosol]. (No6), encoded by ACSL1.
- 0.0095785 prot_Q9UKU0 [extracellular] + pmet_HMR_0381 [cytosol] => (11Z,14Z,17Z)-eicosatrienoyl-CoA [cytosol] + AMP [cytosol] + PPi [cytosol]. (No7), encoded by ACSL6.
- 0.0095785 prot_Q9ULC5 [extracellular] + pmet_HMR_0381 [cytosol] => (11Z,14Z,17Z)-eicosatrienoyl-CoA [cytosol] + AMP [cytosol] + PPi [cytosol]. (No8), encoded by ACSL5.
- 0.0095785 prot_A0A087WXM9 [extracellular] + pmet_HMR_0381 [cytosol] => (11Z,14Z,17Z)-eicosatrienoyl-CoA [cytosol] + AMP [cytosol] + PPi [cytosol]. (No9), encoded by MEIKIN.
- 13,16,19-docosatrienoic acid + ATP + CoA => pmet_HMR_0385 in the cytosol. (arm), encoded by ACSL4 or ACSBG1 or ACSL3 or ACSBG2 or SLC27A2 or ACSL1 or ACSL6 or ACSL5 or MEIKIN.
- 0.0095785 prot_O60488 [extracellular] + pmet_HMR_0385 [cytosol] => 13,16,19-docosatrienoyl-CoA [cytosol] + AMP [cytosol] + PPi [cytosol]. (No1), encoded by ACSL4.
- 13,16,19-docosatrienoyl-CoA + AMP + PPi => pmet_HMR_0385_REV in the cytosol. (reversible) (arm), encoded by ACSL4 or ACSBG1 or ACSL3 or ACSBG2 or SLC27A2 or ACSL1 or ACSL6 or ACSL5 or MEIKIN.
- 0.00023148 prot_O60488 [extracellular] + pmet_HMR_0385_REV [cytosol] => 13,16,19-docosatrienoic acid [cytosol] + ATP [cytosol] + CoA [cytosol]. (reversible) (No1), encoded by ACSL4.
- 0.00023148 prot_Q96GR2 [extracellular] + pmet_HMR_0385_REV [cytosol] => 13,16,19-docosatrienoic acid [cytosol] + ATP [cytosol] + CoA [cytosol]. (reversible) (No2), encoded by ACSBG1.
- 0.00023148 prot_O95573 [extracellular] + pmet_HMR_0385_REV [cytosol] => 13,16,19-docosatrienoic acid [cytosol] + ATP [cytosol] + CoA [cytosol]. (reversible) (No3), encoded by ACSL3.
- 0.00023148 prot_Q5FVE4 [extracellular] + pmet_HMR_0385_REV [cytosol] => 13,16,19-docosatrienoic acid [cytosol] + ATP [cytosol] + CoA [cytosol]. (reversible) (No4), encoded by ACSBG2.
- 0.00023148 prot_O14975 [extracellular] + pmet_HMR_0385_REV [cytosol] => 13,16,19-docosatrienoic acid [cytosol] + ATP [cytosol] + CoA [cytosol]. (reversible) (No5), encoded by SLC27A2.
- 0.00023148 prot_P33121 [extracellular] + pmet_HMR_0385_REV [cytosol] => 13,16,19-docosatrienoic acid [cytosol] + ATP [cytosol] + CoA [cytosol]. (reversible) (No6), encoded by ACSL1.
- 0.00023148 prot_Q9UKU0 [extracellular] + pmet_HMR_0385_REV [cytosol] => 13,16,19-docosatrienoic acid [cytosol] + ATP [cytosol] + CoA [cytosol]. (reversible) (No7), encoded by ACSL6.
- 0.00023148 prot_Q9ULC5 [extracellular] + pmet_HMR_0385_REV [cytosol] => 13,16,19-docosatrienoic acid [cytosol] + ATP [cytosol] + CoA [cytosol]. (reversible) (No8), encoded by ACSL5.
- 0.00023148 prot_A0A087WXM9 [extracellular] + pmet_HMR_0385_REV [cytosol] => 13,16,19-docosatrienoic acid [cytosol] + ATP [cytosol] + CoA [cytosol]. (reversible) (No9), encoded by MEIKIN.
- 0.0095785 prot_Q96GR2 [extracellular] + pmet_HMR_0385 [cytosol] => 13,16,19-docosatrienoyl-CoA [cytosol] + AMP [cytosol] + PPi [cytosol]. (No2), encoded by ACSBG1.
- 0.0095785 prot_O95573 [extracellular] + pmet_HMR_0385 [cytosol] => 13,16,19-docosatrienoyl-CoA [cytosol] + AMP [cytosol] + PPi [cytosol]. (No3), encoded by ACSL3.
- 0.0095785 prot_Q5FVE4 [extracellular] + pmet_HMR_0385 [cytosol] => 13,16,19-docosatrienoyl-CoA [cytosol] + AMP [cytosol] + PPi [cytosol]. (No4), encoded by ACSBG2.
- 0.0095785 prot_O14975 [extracellular] + pmet_HMR_0385 [cytosol] => 13,16,19-docosatrienoyl-CoA [cytosol] + AMP [cytosol] + PPi [cytosol]. (No5), encoded by SLC27A2.
- 0.0095785 prot_P33121 [extracellular] + pmet_HMR_0385 [cytosol] => 13,16,19-docosatrienoyl-CoA [cytosol] + AMP [cytosol] + PPi [cytosol]. (No6), encoded by ACSL1.
- 0.0095785 prot_Q9UKU0 [extracellular] + pmet_HMR_0385 [cytosol] => 13,16,19-docosatrienoyl-CoA [cytosol] + AMP [cytosol] + PPi [cytosol]. (No7), encoded by ACSL6.
- 0.0095785 prot_Q9ULC5 [extracellular] + pmet_HMR_0385 [cytosol] => 13,16,19-docosatrienoyl-CoA [cytosol] + AMP [cytosol] + PPi [cytosol]. (No8), encoded by ACSL5.
- 0.0095785 prot_A0A087WXM9 [extracellular] + pmet_HMR_0385 [cytosol] => 13,16,19-docosatrienoyl-CoA [cytosol] + AMP [cytosol] + PPi [cytosol]. (No9), encoded by MEIKIN.
- 10,13,16,19-docosatetraenoic acid + ATP + CoA => pmet_HMR_0389 in the cytosol. (arm), encoded by ACSL4 or ACSBG1 or ACSL3 or ACSBG2 or SLC27A2 or ACSL1 or ACSL6 or ACSL5 or MEIKIN.
- 0.0095785 prot_O60488 [extracellular] + pmet_HMR_0389 [cytosol] => 10,13,16,19-docosatetraenoyl-CoA [cytosol] + AMP [cytosol] + PPi [cytosol]. (No1), encoded by ACSL4.
- 10,13,16,19-docosatetraenoyl-CoA + AMP + PPi => pmet_HMR_0389_REV in the cytosol. (reversible) (arm), encoded by ACSL4 or ACSBG1 or ACSL3 or ACSBG2 or SLC27A2 or ACSL1 or ACSL6 or ACSL5 or MEIKIN.
- 0.00023148 prot_O60488 [extracellular] + pmet_HMR_0389_REV [cytosol] => 10,13,16,19-docosatetraenoic acid [cytosol] + ATP [cytosol] + CoA [cytosol]. (reversible) (No1), encoded by ACSL4.
- 0.00023148 prot_Q96GR2 [extracellular] + pmet_HMR_0389_REV [cytosol] => 10,13,16,19-docosatetraenoic acid [cytosol] + ATP [cytosol] + CoA [cytosol]. (reversible) (No2), encoded by ACSBG1.
- 0.00023148 prot_O95573 [extracellular] + pmet_HMR_0389_REV [cytosol] => 10,13,16,19-docosatetraenoic acid [cytosol] + ATP [cytosol] + CoA [cytosol]. (reversible) (No3), encoded by ACSL3.
- 0.00023148 prot_Q5FVE4 [extracellular] + pmet_HMR_0389_REV [cytosol] => 10,13,16,19-docosatetraenoic acid [cytosol] + ATP [cytosol] + CoA [cytosol]. (reversible) (No4), encoded by ACSBG2.
- 0.00023148 prot_O14975 [extracellular] + pmet_HMR_0389_REV [cytosol] => 10,13,16,19-docosatetraenoic acid [cytosol] + ATP [cytosol] + CoA [cytosol]. (reversible) (No5), encoded by SLC27A2.
- 0.00023148 prot_P33121 [extracellular] + pmet_HMR_0389_REV [cytosol] => 10,13,16,19-docosatetraenoic acid [cytosol] + ATP [cytosol] + CoA [cytosol]. (reversible) (No6), encoded by ACSL1.
- 0.00023148 prot_Q9UKU0 [extracellular] + pmet_HMR_0389_REV [cytosol] => 10,13,16,19-docosatetraenoic acid [cytosol] + ATP [cytosol] + CoA [cytosol]. (reversible) (No7), encoded by ACSL6.
- 0.00023148 prot_Q9ULC5 [extracellular] + pmet_HMR_0389_REV [cytosol] => 10,13,16,19-docosatetraenoic acid [cytosol] + ATP [cytosol] + CoA [cytosol]. (reversible) (No8), encoded by ACSL5.
- 0.00023148 prot_A0A087WXM9 [extracellular] + pmet_HMR_0389_REV [cytosol] => 10,13,16,19-docosatetraenoic acid [cytosol] + ATP [cytosol] + CoA [cytosol]. (reversible) (No9), encoded by MEIKIN.
- 0.0095785 prot_Q96GR2 [extracellular] + pmet_HMR_0389 [cytosol] => 10,13,16,19-docosatetraenoyl-CoA [cytosol] + AMP [cytosol] + PPi [cytosol]. (No2), encoded by ACSBG1.
- 0.0095785 prot_O95573 [extracellular] + pmet_HMR_0389 [cytosol] => 10,13,16,19-docosatetraenoyl-CoA [cytosol] + AMP [cytosol] + PPi [cytosol]. (No3), encoded by ACSL3.
- 0.0095785 prot_Q5FVE4 [extracellular] + pmet_HMR_0389 [cytosol] => 10,13,16,19-docosatetraenoyl-CoA [cytosol] + AMP [cytosol] + PPi [cytosol]. (No4), encoded by ACSBG2.
- 0.0095785 prot_O14975 [extracellular] + pmet_HMR_0389 [cytosol] => 10,13,16,19-docosatetraenoyl-CoA [cytosol] + AMP [cytosol] + PPi [cytosol]. (No5), encoded by SLC27A2.
- 0.0095785 prot_P33121 [extracellular] + pmet_HMR_0389 [cytosol] => 10,13,16,19-docosatetraenoyl-CoA [cytosol] + AMP [cytosol] + PPi [cytosol]. (No6), encoded by ACSL1.
- 0.0095785 prot_Q9UKU0 [extracellular] + pmet_HMR_0389 [cytosol] => 10,13,16,19-docosatetraenoyl-CoA [cytosol] + AMP [cytosol] + PPi [cytosol]. (No7), encoded by ACSL6.
- 0.0095785 prot_Q9ULC5 [extracellular] + pmet_HMR_0389 [cytosol] => 10,13,16,19-docosatetraenoyl-CoA [cytosol] + AMP [cytosol] + PPi [cytosol]. (No8), encoded by ACSL5.
- 0.0095785 prot_A0A087WXM9 [extracellular] + pmet_HMR_0389 [cytosol] => 10,13,16,19-docosatetraenoyl-CoA [cytosol] + AMP [cytosol] + PPi [cytosol]. (No9), encoded by MEIKIN.
- 12,15,18,21-tetracosatetraenoic acid + ATP + CoA => pmet_HMR_0393 in the cytosol. (arm), encoded by ACSL4 or ACSBG1 or ACSL3 or ACSBG2 or SLC27A2 or ACSL1 or ACSL6 or ACSL5 or MEIKIN.
- 0.0095785 prot_O60488 [extracellular] + pmet_HMR_0393 [cytosol] => 12,15,18,21-tetracosatetraenoyl-CoA [cytosol] + AMP [cytosol] + PPi [cytosol]. (No1), encoded by ACSL4.
- 12,15,18,21-tetracosatetraenoyl-CoA + AMP + PPi => pmet_HMR_0393_REV in the cytosol. (reversible) (arm), encoded by ACSL4 or ACSBG1 or ACSL3 or ACSBG2 or SLC27A2 or ACSL1 or ACSL6 or ACSL5 or MEIKIN.
- 0.00023148 prot_O60488 [extracellular] + pmet_HMR_0393_REV [cytosol] => 12,15,18,21-tetracosatetraenoic acid [cytosol] + ATP [cytosol] + CoA [cytosol]. (reversible) (No1), encoded by ACSL4.
- 0.00023148 prot_Q96GR2 [extracellular] + pmet_HMR_0393_REV [cytosol] => 12,15,18,21-tetracosatetraenoic acid [cytosol] + ATP [cytosol] + CoA [cytosol]. (reversible) (No2), encoded by ACSBG1.
- 0.00023148 prot_O95573 [extracellular] + pmet_HMR_0393_REV [cytosol] => 12,15,18,21-tetracosatetraenoic acid [cytosol] + ATP [cytosol] + CoA [cytosol]. (reversible) (No3), encoded by ACSL3.
- 0.00023148 prot_Q5FVE4 [extracellular] + pmet_HMR_0393_REV [cytosol] => 12,15,18,21-tetracosatetraenoic acid [cytosol] + ATP [cytosol] + CoA [cytosol]. (reversible) (No4), encoded by ACSBG2.
- 0.00023148 prot_O14975 [extracellular] + pmet_HMR_0393_REV [cytosol] => 12,15,18,21-tetracosatetraenoic acid [cytosol] + ATP [cytosol] + CoA [cytosol]. (reversible) (No5), encoded by SLC27A2.
- 0.00023148 prot_P33121 [extracellular] + pmet_HMR_0393_REV [cytosol] => 12,15,18,21-tetracosatetraenoic acid [cytosol] + ATP [cytosol] + CoA [cytosol]. (reversible) (No6), encoded by ACSL1.
- 0.00023148 prot_Q9UKU0 [extracellular] + pmet_HMR_0393_REV [cytosol] => 12,15,18,21-tetracosatetraenoic acid [cytosol] + ATP [cytosol] + CoA [cytosol]. (reversible) (No7), encoded by ACSL6.
- 0.00023148 prot_Q9ULC5 [extracellular] + pmet_HMR_0393_REV [cytosol] => 12,15,18,21-tetracosatetraenoic acid [cytosol] + ATP [cytosol] + CoA [cytosol]. (reversible) (No8), encoded by ACSL5.
- 0.00023148 prot_A0A087WXM9 [extracellular] + pmet_HMR_0393_REV [cytosol] => 12,15,18,21-tetracosatetraenoic acid [cytosol] + ATP [cytosol] + CoA [cytosol]. (reversible) (No9), encoded by MEIKIN.
- 0.0095785 prot_Q96GR2 [extracellular] + pmet_HMR_0393 [cytosol] => 12,15,18,21-tetracosatetraenoyl-CoA [cytosol] + AMP [cytosol] + PPi [cytosol]. (No2), encoded by ACSBG1.
- 0.0095785 prot_O95573 [extracellular] + pmet_HMR_0393 [cytosol] => 12,15,18,21-tetracosatetraenoyl-CoA [cytosol] + AMP [cytosol] + PPi [cytosol]. (No3), encoded by ACSL3.
- 0.0095785 prot_Q5FVE4 [extracellular] + pmet_HMR_0393 [cytosol] => 12,15,18,21-tetracosatetraenoyl-CoA [cytosol] + AMP [cytosol] + PPi [cytosol]. (No4), encoded by ACSBG2.
- 0.0095785 prot_O14975 [extracellular] + pmet_HMR_0393 [cytosol] => 12,15,18,21-tetracosatetraenoyl-CoA [cytosol] + AMP [cytosol] + PPi [cytosol]. (No5), encoded by SLC27A2.
- 0.0095785 prot_P33121 [extracellular] + pmet_HMR_0393 [cytosol] => 12,15,18,21-tetracosatetraenoyl-CoA [cytosol] + AMP [cytosol] + PPi [cytosol]. (No6), encoded by ACSL1.
- 0.0095785 prot_Q9UKU0 [extracellular] + pmet_HMR_0393 [cytosol] => 12,15,18,21-tetracosatetraenoyl-CoA [cytosol] + AMP [cytosol] + PPi [cytosol]. (No7), encoded by ACSL6.
- 0.0095785 prot_Q9ULC5 [extracellular] + pmet_HMR_0393 [cytosol] => 12,15,18,21-tetracosatetraenoyl-CoA [cytosol] + AMP [cytosol] + PPi [cytosol]. (No8), encoded by ACSL5.
- 0.0095785 prot_A0A087WXM9 [extracellular] + pmet_HMR_0393 [cytosol] => 12,15,18,21-tetracosatetraenoyl-CoA [cytosol] + AMP [cytosol] + PPi [cytosol]. (No9), encoded by MEIKIN.
- AMP + linoleoyl-CoA + PPi => pmet_HMR_0397 in the cytosol. (arm), encoded by ACSL4 or ACSBG1 or ACSL3 or ACSBG2 or SLC27A2 or ACSL1 or ACSL6 or ACSL5 or MEIKIN.
- 0.00023148 prot_O60488 [extracellular] + pmet_HMR_0397 [cytosol] => ATP [cytosol] + CoA [cytosol] + linoleate [cytosol]. (No1), encoded by ACSL4.
- ATP + CoA + linoleate => pmet_HMR_0397_REV in the cytosol. (reversible) (arm), encoded by ACSL4 or ACSBG1 or ACSL3 or ACSBG2 or SLC27A2 or ACSL1 or ACSL6 or ACSL5 or MEIKIN.
- 0.0095785 prot_O60488 [extracellular] + pmet_HMR_0397_REV [cytosol] => AMP [cytosol] + linoleoyl-CoA [cytosol] + PPi [cytosol]. (reversible) (No1), encoded by ACSL4.
- 0.0095785 prot_Q96GR2 [extracellular] + pmet_HMR_0397_REV [cytosol] => AMP [cytosol] + linoleoyl-CoA [cytosol] + PPi [cytosol]. (reversible) (No2), encoded by ACSBG1.
- 0.0095785 prot_O95573 [extracellular] + pmet_HMR_0397_REV [cytosol] => AMP [cytosol] + linoleoyl-CoA [cytosol] + PPi [cytosol]. (reversible) (No3), encoded by ACSL3.
- 0.0095785 prot_Q5FVE4 [extracellular] + pmet_HMR_0397_REV [cytosol] => AMP [cytosol] + linoleoyl-CoA [cytosol] + PPi [cytosol]. (reversible) (No4), encoded by ACSBG2.
- 0.0095785 prot_O14975 [extracellular] + pmet_HMR_0397_REV [cytosol] => AMP [cytosol] + linoleoyl-CoA [cytosol] + PPi [cytosol]. (reversible) (No5), encoded by SLC27A2.
- 0.0095785 prot_P33121 [extracellular] + pmet_HMR_0397_REV [cytosol] => AMP [cytosol] + linoleoyl-CoA [cytosol] + PPi [cytosol]. (reversible) (No6), encoded by ACSL1.
- 0.0095785 prot_Q9UKU0 [extracellular] + pmet_HMR_0397_REV [cytosol] => AMP [cytosol] + linoleoyl-CoA [cytosol] + PPi [cytosol]. (reversible) (No7), encoded by ACSL6.
- 0.0095785 prot_Q9ULC5 [extracellular] + pmet_HMR_0397_REV [cytosol] => AMP [cytosol] + linoleoyl-CoA [cytosol] + PPi [cytosol]. (reversible) (No8), encoded by ACSL5.
- 0.0095785 prot_A0A087WXM9 [extracellular] + pmet_HMR_0397_REV [cytosol] => AMP [cytosol] + linoleoyl-CoA [cytosol] + PPi [cytosol]. (reversible) (No9), encoded by MEIKIN.
- 0.00023148 prot_Q96GR2 [extracellular] + pmet_HMR_0397 [cytosol] => ATP [cytosol] + CoA [cytosol] + linoleate [cytosol]. (No2), encoded by ACSBG1.
- 0.00023148 prot_O95573 [extracellular] + pmet_HMR_0397 [cytosol] => ATP [cytosol] + CoA [cytosol] + linoleate [cytosol]. (No3), encoded by ACSL3.
- 0.00023148 prot_Q5FVE4 [extracellular] + pmet_HMR_0397 [cytosol] => ATP [cytosol] + CoA [cytosol] + linoleate [cytosol]. (No4), encoded by ACSBG2.
- 0.00023148 prot_O14975 [extracellular] + pmet_HMR_0397 [cytosol] => ATP [cytosol] + CoA [cytosol] + linoleate [cytosol]. (No5), encoded by SLC27A2.